Gut microbiome atlas model msp_0043: Streptomycin biosynthesis
Organism: Bacteroides coprocola (metagenomic species pangenome msp_0043)
8 reactions.
The model file names no subsystems; reactions are grouped by the subsystem or pathway that their identifiers have in BiGG, VMH, KEGG or MetaCyc, so a group may be only a fragment of its pathway.

1. ATP:D-glucose 6-phosphotransferase (rxn00216), EC 2.7.1.1, 2.7.1.2
   ATP + D-Glucose -> ADP + D-glucose-6-phosphate  (cytosol)

2. 1D-myo-inositol-3-phosphate lyase (isomerizing) (rxn05072), EC 5.5.1.4
   D-glucose-6-phosphate <-> Inositol 3-phosphate  (cytosol)

3. 1D-myo-Inositol 3-phosphate phosphahydrolase (rxn00883), EC 3.1.3.25
   H2O + Inositol 3-phosphate -> Phosphate + H+ + L-Inositol  (cytosol)

4. myo-Inositol:NAD+ 2-oxidoreductase (rxn00879), EC 1.1.1.18
   NADH + H+ + 2-Inosose -> NAD + L-Inositol  (cytosol)

5. dTTP:alpha-D-glucose-1-phosphate thymidylyltransferase (rxn01675), EC 2.7.7.24, 2.7.7.33
   Glucose-1-phosphate + TTP <-> PPi + dTDPglucose  (cytosol)

6. dTDPglucose 4,6-hydro-lyase (rxn01997), EC 4.2.1.46
   dTDPglucose -> H2O + dTDP-4-oxo-6-deoxy-D-glucose  (cytosol)

7. dTDP-4-dehydro-6-deoxy-D-glucose 3,5-epimerase (rxn02000), EC 5.1.3.13
   dTDP-4-oxo-6-deoxy-D-glucose <-> dTDP-4-oxo-L-rhamnose  (cytosol)

8. dTDP-6-deoxy-L-mannose:NADP+ 4-oxidoreductase (rxn02003), EC 1.1.1.133
   NADPH + H+ + dTDP-4-oxo-L-rhamnose -> NADP + dTDP-rhamnose  (cytosol)